A KEGG organism pathway
Organism: Variovorax paradoxus B4 (Prokaryotes > Bacteria > Betaproteobacteria > Variovorax) (part 1 of 2)
Derived from the reference map by orthology, which does not show that the pathway is active here.

Reaction sequence 1
(1) L-Glutamate => L-Glutamyl-tRNA(Glu). tRNA(Glu) + L-Glutamate + ATP <=> L-Glutamyl-tRNA(Glu) + Diphosphate + AMP (R05578, EC 6.1.1.17). Catalysed by glutamyl-tRNA synthetase: gltX (VAPA_1c38870).
(2) L-Glutamyl-tRNA(Glu) => (S)-4-Amino-5-oxopentanoate. L-Glutamyl-tRNA(Glu) + NADPH + H+ <=> (S)-4-Amino-5-oxopentanoate + tRNA(Glu) + NADP+ (R04109, EC 1.2.1.70). Catalysed by glutamyl-tRNA reductase: hemA (VAPA_1c43620).
(3) (S)-4-Amino-5-oxopentanoate => 5-Aminolevulinate. 5-Aminolevulinate <=> (S)-4-Amino-5-oxopentanoate (R02272, EC 5.4.3.8). Catalysed by glutamate-1-semialdehyde 2,1-aminomutase: VAPA_1c25430, hemL (VAPA_1c47690).
(4) 5-Aminolevulinate => Porphobilinogen. 2 5-Aminolevulinate <=> Porphobilinogen + 2 H2O (R00036, EC 4.2.1.24). Catalysed by porphobilinogen synthase: hemB (VAPA_1c51080).
(5) Porphobilinogen => Hydroxymethylbilane. 4 Porphobilinogen + H2O <=> Hydroxymethylbilane + 4 Ammonia (R00084, EC 2.5.1.61). Catalysed by hydroxymethylbilane synthase: hemC (VAPA_1c14670).
(6) Hydroxymethylbilane => Uroporphyrinogen III. Hydroxymethylbilane <=> Uroporphyrinogen III + H2O (R03165, EC 4.2.1.75). Catalysed by uroporphyrinogen-III synthase: hemD (VAPA_1c14680).
(7) Uroporphyrinogen III => Coproporphyrinogen III. Uroporphyrinogen III <=> Coproporphyrinogen III + 4 CO2 (R03197, EC 4.1.1.37). Catalysed by uroporphyrinogen decarboxylase: hemE (VAPA_1c07820).
(8) Coproporphyrinogen III => Protoporphyrinogen IX. Coproporphyrinogen III + Oxygen <=> Protoporphyrinogen IX + 2 CO2 + 2 H2O (R03220, EC 1.3.3.3). Catalysed by coproporphyrinogen III oxidase: hemF (VAPA_1c28610). Alternatively: Coproporphyrinogen III + 2 S-Adenosyl-L-methionine <=> Protoporphyrinogen IX + 2 CO2 + 2 L-Methionine + 2 5'-Deoxyadenosine (R06895, EC 1.3.98.3). Catalysed by oxygen-independent coproporphyrinogen III oxidase: hemN (VAPA_1c27280).
(9) Protoporphyrinogen IX => Protoporphyrin. Protoporphyrinogen IX + 3 Acceptor <=> Protoporphyrin + 3 Reduced acceptor (R12605, EC 1.3.99.-). Catalysed by protoporphyrinogen IX oxidase: VAPA_1c51070.
(10) Protoporphyrin => Heme. Protoporphyrin + Fe2+ <=> Heme + 2 H+ (R00310, EC 4.98.1.1). Catalysed by protoporphyrin/coproporphyrin ferrochelatase: hemH (VAPA_1c30570).

Reaction sequence 2
(1) Cob(II)yrinate a,c diamide => Adenosyl cobyrinate a,c diamide. 2 ATP + 2 Cob(II)yrinate a,c diamide + [Reduced NADPH---hemoprotein reductase] <=> 2 Triphosphate + 2 Adenosyl cobyrinate a,c diamide + [Oxidized NADPH---hemoprotein reductase] (R12184, EC 2.5.1.17). Catalysed by cob(I)alamin adenosyltransferase: VAPA_1c00530; cob(I)alamin adenosyltransferase: VAPA_1c29990.
(2) Adenosyl cobyrinate a,c diamide => Adenosyl cobyrinate hexaamide. Adenosyl cobyrinate a,c diamide + 4 L-Glutamine + 4 ATP + 4 H2O <=> Adenosyl cobyrinate hexaamide + 4 L-Glutamate + 4 Orthophosphate + 4 ADP (R05225, EC 6.3.5.10). Catalysed by adenosylcobyric acid synthase: cobQ (VAPA_1c29880).
(3) Adenosyl cobyrinate hexaamide => Adenosyl cobinamide. ATP + Adenosyl cobyrinate hexaamide + (R)-1-Aminopropan-2-ol <=> ADP + Orthophosphate + Adenosyl cobinamide (R07302, EC 6.3.1.10). Catalysed by adenosylcobinamide-phosphate synthase: VAPA_1c15700, cobD (VAPA_1c29980).
(4) Adenosyl cobinamide => Adenosyl cobinamide phosphate. Adenosyl cobinamide + ATP <=> Adenosyl cobinamide phosphate + ADP (R05221, EC 2.7.1.156). Catalysed by adenosylcobinamide kinase / adenosylcobinamide-phosphate guanylyltransferase: VAPA_1c30030. Alternatively: Adenosyl cobinamide + GTP <=> Adenosyl cobinamide phosphate + GDP (R06558, EC 2.7.1.156). Catalysed by adenosylcobinamide kinase / adenosylcobinamide-phosphate guanylyltransferase: VAPA_1c30030.
- Alternative to steps 3-4: Adenosyl cobyrinate hexaamide => Adenosyl cobinamide phosphate. Adenosyl cobyrinate hexaamide + D-1-Aminopropan-2-ol O-phosphate + ATP <=> Adenosyl cobinamide phosphate + ADP + Orthophosphate (R06529, EC 6.3.1.10). Catalysed by adenosylcobinamide-phosphate synthase: VAPA_1c15700, cobD.
(5) Adenosyl cobinamide phosphate => Adenosine-GDP-cobinamide. Adenosyl cobinamide phosphate + GTP <=> Adenosine-GDP-cobinamide + Diphosphate (R05222, EC 2.7.7.62). Catalysed by adenosylcobinamide kinase / adenosylcobinamide-phosphate guanylyltransferase: VAPA_1c30030.
(6) New starting compound: Dimethylbenzimidazole => N1-(5-Phospho-alpha-D-ribosyl)-5,6-dimethylbenzimidazole. Nicotinate D-ribonucleotide + Dimethylbenzimidazole <=> Nicotinate + N1-(5-Phospho-alpha-D-ribosyl)-5,6-dimethylbenzimidazole + H+ (R04148, EC 2.4.2.21). Catalysed by nicotinate-nucleotide--dimethylbenzimidazole phosphoribosyltransferase: cobT1 (VAPA_1c29870).
(7) N1-(5-Phospho-alpha-D-ribosyl)-5,6-dimethylbenzimidazole => alpha-Ribazole. N1-(5-Phospho-alpha-D-ribosyl)-5,6-dimethylbenzimidazole + H2O <=> alpha-Ribazole + Orthophosphate (R04594, EC 3.1.3.73). Catalysed by alpha-ribazole phosphatase: VAPA_1c29850.
(8) Adenosine-GDP-cobinamide + alpha-Ribazole => Cobamide coenzyme. Cobamide coenzyme + GMP <=> Adenosine-GDP-cobinamide + alpha-Ribazole (R05223, EC 2.7.8.26). Catalysed by adenosylcobinamide-GDP ribazoletransferase: cobS1 (VAPA_1c29860).

Reaction sequence 3
(1) GTP => 2,5-Diamino-6-(5-phospho-D-ribosylamino)pyrimidin-4(3H)-one. GTP + 4 H2O <=> Formate + 2,5-Diamino-6-(5-phospho-D-ribosylamino)pyrimidin-4(3H)-one + 2 Orthophosphate (R00425, EC 3.5.4.25). Catalysed by 3,4-dihydroxy 2-butanone 4-phosphate synthase / GTP cyclohydrolase II: ribB (VAPA_1c31780).
(2) 2,5-Diamino-6-(5-phospho-D-ribosylamino)pyrimidin-4(3H)-one => 5-Amino-6-(5'-phosphoribosylamino)uracil. 2,5-Diamino-6-(5-phospho-D-ribosylamino)pyrimidin-4(3H)-one + H2O <=> 5-Amino-6-(5'-phosphoribosylamino)uracil + Ammonia (R03459, EC 3.5.4.26). Catalysed by diaminohydroxyphosphoribosylaminopyrimidine deaminase / 5-amino-6-(5-phosphoribosylamino)uracil reductase: ribD (VAPA_1c31760).
(3) 5-Amino-6-(5'-phosphoribosylamino)uracil => 5-Amino-6-(5'-phospho-D-ribitylamino)uracil. 5-Amino-6-(5'-phospho-D-ribitylamino)uracil + NADP+ <=> 5-Amino-6-(5'-phosphoribosylamino)uracil + NADPH + H+ (R03458, EC 1.1.1.193). Catalysed by diaminohydroxyphosphoribosylaminopyrimidine deaminase / 5-amino-6-(5-phosphoribosylamino)uracil reductase: ribD.
(4) 5-Amino-6-(5'-phospho-D-ribitylamino)uracil => 5-Amino-6-(1-D-ribitylamino)uracil. 5-Amino-6-(5'-phospho-D-ribitylamino)uracil + H2O <=> 5-Amino-6-(1-D-ribitylamino)uracil + Orthophosphate (R07280, EC 3.1.3.104). Catalysed by FMN hydrolase / 5-amino-6-(5-phospho-D-ribitylamino)uracil phosphatase: VAPA_1c30560.
(5) New starting compound: D-Ribulose 5-phosphate => L-3,4-Dihydroxybutan-2-one 4-phosphate. D-Ribulose 5-phosphate <=> L-3,4-Dihydroxybutan-2-one 4-phosphate + Formate (R07281, EC 4.1.99.12). Catalysed by 3,4-dihydroxy 2-butanone 4-phosphate synthase / GTP cyclohydrolase II: ribB.
(6) 5-Amino-6-(1-D-ribitylamino)uracil + L-3,4-Dihydroxybutan-2-one 4-phosphate => 6,7-Dimethyl-8-(D-ribityl)lumazine. 5-Amino-6-(1-D-ribitylamino)uracil + L-3,4-Dihydroxybutan-2-one 4-phosphate <=> 6,7-Dimethyl-8-(D-ribityl)lumazine + 2 H2O + Orthophosphate (R04457, EC 2.5.1.78). Catalysed by 6,7-dimethyl-8-ribityllumazine synthase: ribH1 (VAPA_1c19470), ribH2 (VAPA_1c31790).
(7) 6,7-Dimethyl-8-(D-ribityl)lumazine => Riboflavin. 2 6,7-Dimethyl-8-(D-ribityl)lumazine <=> Riboflavin + 5-Amino-6-(1-D-ribitylamino)uracil (R00066, EC 2.5.1.9). Catalysed by riboflavin synthase: ribE (VAPA_1c31770).
(8) Riboflavin => FMN. ATP + Riboflavin <=> ADP + FMN (R00549, EC 2.7.1.26). Catalysed by riboflavin kinase / FMN adenylyltransferase: ribF (VAPA_1c13360).
(9) FMN => FAD. ATP + FMN <=> Diphosphate + FAD (R00161, EC 2.7.7.2). Catalysed by riboflavin kinase / FMN adenylyltransferase: ribF.

Reaction sequence 4 (genes listed for only part of it)
(1) GTP => Formamidopyrimidine nucleoside triphosphate. GTP + H2O <=> Formamidopyrimidine nucleoside triphosphate (R00428, EC 3.5.4.16). Catalysed by GTP cyclohydrolase IA: VAPA_1c42740.
(2) Formamidopyrimidine nucleoside triphosphate => 2,5-Diaminopyrimidine nucleoside triphosphate. Formamidopyrimidine nucleoside triphosphate + H2O <=> 2,5-Diaminopyrimidine nucleoside triphosphate + Formate (R05046, EC 3.5.4.16). Catalysed by GTP cyclohydrolase IA: VAPA_1c42740.
(3) 2,5-Diaminopyrimidine nucleoside triphosphate <=> 2,5-Diamino-6-(5'-triphosphoryl-3',4'-trihydroxy-2'-oxopentyl)-amino-4-oxopyrimidine (R05048, EC 3.5.4.16). Catalysed by GTP cyclohydrolase IA: VAPA_1c42740.
(4) 2,5-Diamino-6-(5'-triphosphoryl-3',4'-trihydroxy-2'-oxopentyl)-amino-4-oxopyrimidine => 7,8-Dihydroneopterin 3'-triphosphate. 7,8-Dihydroneopterin 3'-triphosphate + H2O <=> 2,5-Diamino-6-(5'-triphosphoryl-3',4'-trihydroxy-2'-oxopentyl)-amino-4-oxopyrimidine (R04639, EC 3.5.4.16). Catalysed by GTP cyclohydrolase IA: VAPA_1c42740.
(5) 7,8-Dihydroneopterin 3'-triphosphate => Dihydroneopterin phosphate. 7,8-Dihydroneopterin 3'-triphosphate + H2O <=> Dihydroneopterin phosphate + Diphosphate (R04638, EC 3.6.1.67). Catalysed by dihydroneopterin triphosphate diphosphatase: VAPA_1c42760.
(6) Dihydroneopterin phosphate => 7,8-Dihydroneopterin. Reaction R04621. No gene is listed for this step.
- Alternative to steps 5-6: 7,8-Dihydroneopterin 3'-triphosphate => 7,8-Dihydroneopterin. 7,8-Dihydroneopterin 3'-triphosphate + 3 H2O <=> 7,8-Dihydroneopterin + 3 Orthophosphate (R04620, EC 3.1.3.1). Catalysed by alkaline phosphatase D: VAPA_1c41490, VAPA_2c02370.
(7) 7,8-Dihydroneopterin => 6-(Hydroxymethyl)-7,8-dihydropterin. 7,8-Dihydroneopterin <=> Glycolaldehyde + 6-(Hydroxymethyl)-7,8-dihydropterin (R03504, EC 4.1.2.25). Catalysed by 7,8-dihydroneopterin aldolase/epimerase/oxygenase: VAPA_1c10290, folB (VAPA_1c31420).
(8) 6-(Hydroxymethyl)-7,8-dihydropterin => 6-Hydroxymethyl-7,8-dihydropterin diphosphate. ATP + 6-(Hydroxymethyl)-7,8-dihydropterin <=> AMP + 6-Hydroxymethyl-7,8-dihydropterin diphosphate (R03503, EC 2.7.6.3). Catalysed by 2-amino-4-hydroxy-6-hydroxymethyldihydropteridine diphosphokinase: VAPA_1c15600.
(9) From the product of step 7: 6-(Hydroxymethyl)-7,8-dihydropterin => Dihydropteroate. 6-(Hydroxymethyl)-7,8-dihydropterin + 4-Aminobenzoate <=> Dihydropteroate + H2O (R03066, EC 2.5.1.15). Catalysed by dihydropteroate synthase: VAPA_1c29270.
(10) From the product of step 8: 6-Hydroxymethyl-7,8-dihydropterin diphosphate => Dihydropteroate. 6-Hydroxymethyl-7,8-dihydropterin diphosphate + 4-Aminobenzoate <=> Diphosphate + Dihydropteroate (R03067, EC 2.5.1.15). Catalysed by dihydropteroate synthase: VAPA_1c29270.
(11) Dihydropteroate => Dihydrofolate. ATP + Dihydropteroate + L-Glutamate <=> ADP + Orthophosphate + Dihydrofolate (R02237, EC 6.3.2.12, 6.3.2.17). Catalysed by dihydrofolate synthase / folylpolyglutamate synthase: folC (VAPA_1c38920).
(12) Dihydrofolate <=> Tetrahydrofolate. Tetrahydrofolate + NAD+ <=> Dihydrofolate + NADH + H+ (R00936, EC 1.5.1.3). Catalysed by dihydrofolate reductase: VAPA_1c17520. Alternatively: Tetrahydrofolate + NADP+ <=> Dihydrofolate + NADPH + H+ (R00939, EC 1.5.1.3). Catalysed by dihydrofolate reductase: VAPA_1c17520.

Reaction sequence 5
(1) L-Aspartate => Iminoaspartate. L-Aspartate + Oxygen <=> Iminoaspartate + Hydrogen peroxide (R00481, EC 1.4.3.16). Catalysed by L-aspartate oxidase: nadB (VAPA_1c42470). Alternatively: L-Aspartate + NAD+ <=> Iminoaspartate + NADH + H+ (R07410, EC 1.4.1.21). Catalysed by aspartate dehydrogenase: nadX (VAPA_1c32530). Alternatively: L-Aspartate + NADP+ <=> Iminoaspartate + NADPH + H+ (R07407, EC 1.4.1.21). Catalysed by aspartate dehydrogenase: nadX.
(2) Iminoaspartate => Quinolinate. Quinolinate + 2 H2O + Orthophosphate <=> Iminoaspartate + Glycerone phosphate (R04292, EC 2.5.1.72). Catalysed by quinolinate synthase: nadA (VAPA_1c42520).
(3) Quinolinate => Nicotinate D-ribonucleotide. Nicotinate D-ribonucleotide + Diphosphate + CO2 <=> Quinolinate + 5-Phospho-alpha-D-ribose 1-diphosphate (R03348, EC 2.4.2.19). Catalysed by nicotinate-nucleotide pyrophosphorylase (carboxylating): nadC (VAPA_1c42530).
(4) Nicotinate D-ribonucleotide => Deamino-NAD+. ATP + Nicotinate D-ribonucleotide <=> Diphosphate + Deamino-NAD+ (R03005, EC 2.7.7.18). Catalysed by nicotinate-nucleotide adenylyltransferase: nadD (VAPA_1c28600).
(5) Deamino-NAD+ => NAD+. ATP + Deamino-NAD+ + Ammonia <=> AMP + Diphosphate + NAD+ (R00189, EC 6.3.1.5). Catalysed by NAD+ synthase: nadE1 (VAPA_1c07740). Alternatively: ATP + Deamino-NAD+ + L-Glutamine + H2O <=> AMP + Diphosphate + NAD+ + L-Glutamate (R00257, EC 6.3.5.1). Catalysed by NAD+ synthase (glutamine-hydrolysing): nadE2 (VAPA_1c24990), VAPA_2c08270.

Reaction sequence 6
(1) UMP <=> UDP. ATP + UMP <=> ADP + UDP (R00158, EC 2.7.4.22). Catalysed by uridylate kinase: pyrH (VAPA_1c29510).
(2) UDP <=> UTP. ATP + UDP <=> ADP + UTP (R00156, EC 2.7.4.6). Catalysed by nucleoside-diphosphate kinase: ndk (VAPA_1c23630).
(3) UTP => CTP. ATP + UTP + Ammonia <=> ADP + Orthophosphate + CTP (R00571, EC 6.3.4.2). Catalysed by CTP synthase: pyrG (VAPA_1c35500). Alternatively: ATP + UTP + L-Glutamine + H2O <=> ADP + Orthophosphate + CTP + L-Glutamate (R00573, EC 6.3.4.2). Catalysed by CTP synthase: pyrG.
(4) CTP <=> CDP. ATP + CDP <=> ADP + CTP (R00570, EC 2.7.4.6). Catalysed by nucleoside-diphosphate kinase: ndk.

Reaction sequence 7
(1) L-Valine <=> 3-Methyl-2-oxobutanoic acid. L-Valine + 2-Oxoglutarate <=> 3-Methyl-2-oxobutanoic acid + L-Glutamate (R01214, EC 2.6.1.42). Catalysed by branched-chain amino acid aminotransferase: ilvE (VAPA_1c03110), VAPA_1c54540.
(2) 3-Methyl-2-oxobutanoic acid => 2-Dehydropantoate. 5,10-Methylenetetrahydrofolate + 3-Methyl-2-oxobutanoic acid + H2O <=> Tetrahydrofolate + 2-Dehydropantoate (R01226, EC 2.1.2.11). Catalysed by 3-methyl-2-oxobutanoate hydroxymethyltransferase: panB (VAPA_1c42480).
(3) 2-Dehydropantoate => (R)-Pantoate. (R)-Pantoate + NADP+ <=> 2-Dehydropantoate + NADPH + H+ (R02472, EC 1.1.1.169). Catalysed by 2-dehydropantoate 2-reductase: VAPA_1c02890, VAPA_1c25850, VAPA_1c32620, VAPA_1c46570, VAPA_1c51380.
(4) New starting compound: L-Aspartate => beta-Alanine. L-Aspartate <=> beta-Alanine + CO2 (R00489, EC 4.1.1.11). Catalysed by aspartate 1-decarboxylase: panD (VAPA_2c12680).
(5) (R)-Pantoate + beta-Alanine => Pantothenate. ATP + (R)-Pantoate + beta-Alanine <=> AMP + Diphosphate + Pantothenate (R02473, EC 6.3.2.1). Catalysed by pantoate--beta-alanine ligase: panC (VAPA_1c42490).

Reaction sequence 8
(1) Pantothenate => D-4'-Phosphopantothenate. ATP + Pantothenate <=> ADP + D-4'-Phosphopantothenate (R03018, EC 2.7.1.33). Catalysed by type III pantothenate kinase: coaX (VAPA_1c51290).
(2) D-4'-Phosphopantothenate => (R)-4'-Phosphopantothenoyl-L-cysteine. CTP + D-4'-Phosphopantothenate + L-Cysteine <=> CMP + Diphosphate + (R)-4'-Phosphopantothenoyl-L-cysteine (R04231, EC 6.3.2.5). Catalysed by phosphopantothenoylcysteine decarboxylase / phosphopantothenate---cysteine ligase: coaBC (VAPA_1c35490).
(3) (R)-4'-Phosphopantothenoyl-L-cysteine => Pantetheine 4'-phosphate. (R)-4'-Phosphopantothenoyl-L-cysteine <=> Pantetheine 4'-phosphate + CO2 (R03269, EC 4.1.1.36). Catalysed by phosphopantothenoylcysteine decarboxylase / phosphopantothenate---cysteine ligase: coaBC.
(4) Pantetheine 4'-phosphate => Dephospho-CoA. ATP + Pantetheine 4'-phosphate <=> Diphosphate + Dephospho-CoA (R03035, EC 2.7.7.3). Catalysed by pantetheine-phosphate adenylyltransferase: coaD (VAPA_1c45410).
(5) Dephospho-CoA => CoA. ATP + Dephospho-CoA <=> ADP + CoA (R00130, EC 2.7.1.24). Catalysed by dephospho-CoA kinase: coaE (VAPA_1c43810).

Reaction sequence 9
(1) Pimeloyl-[acyl-carrier protein] => 8-Amino-7-oxononanoate. Pimeloyl-[acyl-carrier protein] + L-Alanine <=> 8-Amino-7-oxononanoate + Acyl-carrier protein + CO2 (R10124, EC 2.3.1.47). Catalysed by 8-amino-7-oxononanoate synthase: bioF (VAPA_1c27420).
(2) New starting compound: Pimeloyl-CoA => 8-Amino-7-oxononanoate. Pimeloyl-CoA + L-Alanine <=> 8-Amino-7-oxononanoate + CoA + CO2 (R03210, EC 2.3.1.47). Catalysed by 8-amino-7-oxononanoate synthase: bioF.
(3) 8-Amino-7-oxononanoate => 7,8-Diaminononanoate. S-Adenosyl-L-methionine + 8-Amino-7-oxononanoate <=> S-Adenosyl-4-methylthio-2-oxobutanoate + 7,8-Diaminononanoate (R03231, EC 2.6.1.62). Catalysed by adenosylmethionine---8-amino-7-oxononanoate aminotransferase: bioA (VAPA_1c27430).
(4) 7,8-Diaminononanoate => Dethiobiotin. ATP + 7,8-Diaminononanoate + CO2 <=> ADP + Orthophosphate + Dethiobiotin (R03182, EC 6.3.3.3). Catalysed by dethiobiotin synthetase: bioD (VAPA_1c27410).
(5) Dethiobiotin => Biotin. Dethiobiotin + Sulfur donor + 2 S-Adenosyl-L-methionine + 2 e- + 2 H+ <=> Biotin + 2 L-Methionine + 2 5'-Deoxyadenosine (R01078, EC 2.8.1.6). Catalysed by biotin synthase: bioB (VAPA_1c23000).

Reaction sequence 10
(1) GTP => (8S)-3',8-Cyclo-7,8-dihydroguanosine 5'-triphosphate. GTP + S-Adenosyl-L-methionine + Reduced acceptor <=> (8S)-3',8-Cyclo-7,8-dihydroguanosine 5'-triphosphate + 5'-Deoxyadenosine + L-Methionine + Acceptor (R09394, EC 4.1.99.22). Catalysed by GTP 3',8-cyclase: moaA (VAPA_1c24820).
(2) (8S)-3',8-Cyclo-7,8-dihydroguanosine 5'-triphosphate => Precursor Z. (8S)-3',8-Cyclo-7,8-dihydroguanosine 5'-triphosphate + H2O <=> Precursor Z + Diphosphate (R11372, EC 4.6.1.17). Catalysed by cyclic pyranopterin monophosphate synthase: moaC (VAPA_1c53680).
(3) Precursor Z => Molybdopterin. Precursor Z + 2 Thiocarboxy-[sulfur-carrier protein] <=> Molybdopterin + 2 Sulfur-carrier protein (R09395, EC 2.8.1.12). Catalysed by molybdopterin synthase catalytic subunit: moaE (VAPA_1c19220).
(4) Molybdopterin => Adenylated molybdopterin. ATP + Molybdopterin <=> Diphosphate + Adenylated molybdopterin (R09726, EC 2.7.7.75). Catalysed by molybdopterin adenylyltransferase: VAPA_1c36690.
(5) Adenylated molybdopterin => Molybdoenzyme molybdenum cofactor. Adenylated molybdopterin + Molybdate <=> Molybdoenzyme molybdenum cofactor + AMP + H2O (R09735, EC 2.10.1.1). Catalysed by molybdopterin molybdotransferase: moeA1 (VAPA_1c19190), moeA2 (VAPA_1c24800).

Reaction sequence 11
(1) IMP => N6-(1,2-Dicarboxyethyl)-AMP. GTP + IMP + L-Aspartate <=> GDP + Orthophosphate + N6-(1,2-Dicarboxyethyl)-AMP (R01135, EC 6.3.4.4). Catalysed by adenylosuccinate synthase: purA (VAPA_1c23780).
(2) N6-(1,2-Dicarboxyethyl)-AMP => AMP. N6-(1,2-Dicarboxyethyl)-AMP <=> Fumarate + AMP (R01083, EC 4.3.2.2). Catalysed by adenylosuccinate lyase: purB (VAPA_1c53580), purB (VAPA_2c11090).
(3) AMP => ADP. ATP + AMP <=> 2 ADP (R00127, EC 2.7.4.3). Catalysed by adenylate kinase: adk (VAPA_1c29140).
(4) ADP => ATP. ATP + NDP <=> ADP + Nucleoside triphosphate (R00331, EC 2.7.4.6). Catalysed by nucleoside-diphosphate kinase: ndk.

Reaction sequence 12
(1) Octanoyl-[acp] => [Lipoyl-carrier protein E2]-N6-octanoyl-L-lysine. Octanoyl-[acp] + Lipoyl-carrier protein E2 <=> [Lipoyl-carrier protein E2]-N6-octanoyl-L-lysine + Acyl-carrier protein (R12427, EC 2.3.1.181). Catalysed by lipoyl(octanoyl) transferase: lipB (VAPA_1c50630).
(2) [Lipoyl-carrier protein E2]-N6-octanoyl-L-lysine => Enzyme N6-(dihydrolipoyl)lysine. [Lipoyl-carrier protein E2]-N6-octanoyl-L-lysine + [Fe-S] cluster scaffold protein carrying a [4Fe-4S]2+ cluster + 2 S-Adenosyl-L-methionine + 2 Reduced [2Fe-2S] ferredoxin + 8 H+ <=> Enzyme N6-(dihydrolipoyl)lysine + [Fe-S] cluster scaffold protein + 2 Hydrogen sulfide + 4 Fe2+ + 2 L-Methionine + 2 5'-Deoxyadenosine + 2 Oxidized [2Fe-2S] ferredoxin (R12423, EC 2.8.1.8). Catalysed by lipoyl synthase: lipA (VAPA_1c50640).
(3) From the substrate of step 1: Octanoyl-[acp] => [Glycine cleavage system H]-N6-octanoyl-L-lysine. Octanoyl-[acp] + Glycine cleavage system H <=> [Glycine cleavage system H]-N6-octanoyl-L-lysine + Acyl-carrier protein (R12428, EC 2.3.1.181). Catalysed by lipoyl(octanoyl) transferase: lipB.
(4) [Glycine cleavage system H]-N6-octanoyl-L-lysine => Dihydrolipoylprotein. [Glycine cleavage system H]-N6-octanoyl-L-lysine + [Fe-S] cluster scaffold protein carrying a [4Fe-4S]2+ cluster + 2 S-Adenosyl-L-methionine + 2 Reduced [2Fe-2S] ferredoxin + 8 H+ <=> Dihydrolipoylprotein + [Fe-S] cluster scaffold protein + 2 Hydrogen sulfide + 4 Fe2+ + 2 L-Methionine + 2 5'-Deoxyadenosine + 2 Oxidized [2Fe-2S] ferredoxin (R12424, EC 2.8.1.8). Catalysed by lipoyl synthase: lipA.

Reaction sequence 13
(1) L-Glutamate => gamma-L-Glutamyl-L-cysteine. ATP + L-Glutamate + L-Cysteine <=> ADP + Orthophosphate + gamma-L-Glutamyl-L-cysteine (R00894, EC 6.3.2.2). Catalysed by glutamate---cysteine ligase: gshA1 (VAPA_1c05060), gshA2 (VAPA_1c37550).
(2) gamma-L-Glutamyl-L-cysteine => Glutathione. ATP + gamma-L-Glutamyl-L-cysteine + Glycine <=> ADP + Orthophosphate + Glutathione (R00497, EC 6.3.2.3). Catalysed by glutathione synthase: gshB (VAPA_1c05120).

Reaction sequence 14
(1) Malonyl-[acyl-carrier protein] => Malonyl-[acp] methyl ester. S-Adenosyl-L-methionine + Malonyl-[acyl-carrier protein] <=> S-Adenosyl-L-homocysteine + Malonyl-[acp] methyl ester (R09543, EC 2.1.1.197). Catalysed by malonyl-CoA O-methyltransferase: VAPA_1c45670.
(2) Malonyl-[acp] methyl ester => 3-Ketoglutaryl-[acp] methyl ester. Malonyl-[acp] methyl ester + Malonyl-[acyl-carrier protein] <=> 3-Ketoglutaryl-[acp] methyl ester + CO2 + Acyl-carrier protein (R10115, EC 2.3.1.179, 2.3.1.41). Catalysed by 3-oxoacyl-[acyl-carrier-protein] synthase I: VAPA_1c02620, VAPA_1c03190, VAPA_1c06160, VAPA_1c34780; 3-oxoacyl-[acyl-carrier-protein] synthase II: VAPA_1c00330, fabF (VAPA_1c14860), VAPA_1c19400.
(3) 3-Ketoglutaryl-[acp] methyl ester => 3-Hydroxyglutaryl-[acp] methyl ester. 3-Ketoglutaryl-[acp] methyl ester + NADPH + H+ <=> 3-Hydroxyglutaryl-[acp] methyl ester + NADP+ (R10116, EC 1.1.1.100). Catalysed by 3-oxoacyl-[acyl-carrier protein] reductase: VAPA_1c04340, VAPA_1c13220, fabG1 (VAPA_1c14840), VAPA_1c15910, VAPA_1c16010, VAPA_1c18080, fabG2 (VAPA_1c28680), VAPA_1c42030, VAPA_1c52240, VAPA_2c01080, VAPA_2c08100.
(4) 3-Hydroxyglutaryl-[acp] methyl ester => Enoylglutaryl-[acp] methyl ester. 3-Hydroxyglutaryl-[acp] methyl ester <=> Enoylglutaryl-[acp] methyl ester + H2O (R10117, EC 4.2.1.59). Catalysed by 3-hydroxyacyl-[acyl-carrier-protein] dehydratase: fabZ (VAPA_1c29420).
(5) Enoylglutaryl-[acp] methyl ester => Glutaryl-[acp] methyl ester. Enoylglutaryl-[acp] methyl ester + NADPH + H+ <=> Glutaryl-[acp] methyl ester + NADP+ (R10118, EC 1.3.1.10). Catalysed by enoyl-[acyl-carrier protein] reductase I: fabI (VAPA_1c28180).

The pathway described above: Biosynthesis of cofactors - Variovorax paradoxus B4
KEGG pathway vpd01240
Class: Pathway map
